One subsystem of Generated from BioCyc Pathway/Genome Database (SystemsBioinformatics/pub-data), a genome-scale metabolic model of Lactiplantibacillus plantarum WCFS1: 5 reactions and 1 gene.

reaction | equation | compartment | EC | gene rule | PMID
ATP:sulfate adenylyltransferase | selenate + 2 H+ + ATP => adenosine 5'-phosphoselenate + diphosphate | CCO-CYTOSOL | 2.7.7.4 | lp_1378 | -
RXN-12721 | adenosine 5'-phosphoselenate + 2 glutathione => selenite + glutathione disulfide + 3 H+ + AMP | CCO-CYTOSOL | 1.8.4.9 | - | -
Painter reaction | selenite + 4 glutathione + 2 H+ => selenodiglutathione + glutathione disulfide + 3 H2O | CCO-CYTOSOL | - | - | -
RXN-12865 | selenodiglutathione + NADPH + H+ => glutathioselenol + glutathione + NADP+ | CCO-CYTOSOL | 1.8.1.- | - | -
RXN-12867 | glutathioselenol + NADPH + H+ => hydrogen selenide + glutathione + NADP+ | CCO-CYTOSOL | 1.8.1.- | - | -

Subsystem: selenate reduction